# Cardiolipin Biosynthesis CL(14:0/16:1(9Z)/22:5(7Z,10Z,13Z,16Z,19Z)/18:2(9Z,12Z)) (SMP0200280)

Organism: Homo sapiens
Category: Metabolite Pathway / Metabolic

## Summary
Cardiolipin (CL) is an important component of the inner mitochondrial membrane where it constitutes about 20% of the total lipid composition. It is essential for the optimal function of numerous enzymes that are involved in mitochondrial energy metabolism (Wikipedia). Cardiolipin biosynthesis occurs mainly in the mitochondria, but there also exists an alternative synthesis route for CDP-diacylglycerol that takes place in the endoplasmic reticulum. This second route may supplement this pathway. All membrane-localized enzymes are coloured dark green in the image. First, dihydroxyacetone phosphate (or glycerone phosphate) from glycolysis is used by the cytosolic enzyme glycerol-3-phosphate dehydrogenase [NAD(+)] to synthesize sn-glycerol 3-phosphate. Second, the mitochondrial outer membrane enzyme glycerol-3-phosphate acyltransferase esterifies an acyl-group to the sn-1 position of sn-glycerol 3-phosphate to form 1-acyl-sn-glycerol 3-phosphate (lysophosphatidic acid or LPA). Third, the enzyme 1-acyl-sn-glycerol-3-phosphate acyltransferase converts LPA into phosphatidic acid (PA or 1,2-diacyl-sn-glycerol 3-phosphate) by esterifying an acyl-group to the sn-2 position of the glycerol backbone. PA is then transferred to the inner mitochondrial membrane to continue cardiolipin synthesis. Fourth, magnesium-dependent phosphatidate cytidylyltransferase catalyzes the conversion of PA into CDP-diacylglycerol. Fifth, CDP-diacylglycerol--glycerol-3-phosphate 3-phosphatidyltransferase synthesizes phosphatidylglycerophosphate (PGP). Sixth, phosphatidylglycerophosphatase and protein-tyrosine phosphatase dephosphorylates PGP to form phosphatidylglycerol (PG). Last, cardiolipin synthase catalyzes the synthesis of cardiolipin by transferring a phosphatidyl group from a second CDP-diacylglycerol to PG. It requires a divalent metal cation cofactor.

## References
PMID 16678169, PMID 21173190, PMID 22409430, PMID 16460752, PMID 24549054, PMID 7772607, PMID 14702039, PMID 17974005